De Novo Triacylglycerol Biosynthesis TG(18:0/18:0/20:0) (SMP0065804, PW066814)

Organism: Mus musculus
Category: Metabolic

Reactions and transport
1. NADH + Dihydroxyacetone phosphate + Hydrogen Ion => NAD + Glycerol 3-phosphate; catalysed by Glycerol-3-phosphate dehydrogenase [NAD(+)], cytoplasmic (Gpd1)
2. Stearoyl-CoA + Glycerol 3-phosphate => Coenzyme A + LPA(18:0/0:0); catalysed by Glycerol-3-phosphate acyltransferase 1, mitochondrial (Gpam)
3. Transport: LPA(18:0/0:0) [Mitochondrial Outer Membrane] => LPA(18:0/0:0) [Endoplasmic Reticulum Membrane]
4. Stearoyl-CoA + LPA(18:0/0:0) => Coenzyme A + PA(18:0/18:0); catalysed by 1-acyl-sn-glycerol-3-phosphate acyltransferase beta (Agpat2)
5. Water + PA(18:0/18:0) => DG(18:0/18:0/0:0) + Phosphate; catalysed by Phosphatidate phosphatase LPIN1 (Lpin1)
6. Eicosanoyl-CoA + DG(18:0/18:0/0:0) => Coenzyme A + TG(18:0/18:0/20:0)[iso3]; catalysed by Diacylglycerol O-acyltransferase 1 (Dgat1)

Linked pathways
Glycolysis via Dihydroxyacetone phosphate

Proteins
Diacylglycerol O-acyltransferase 1 (Dgat1, Q9Z2A7); Glycerol-3-phosphate acyltransferase 1, mitochondrial (Gpam, Q61586); Phosphatidate phosphatase LPIN1 (Lpin1, Q91ZP3); 1-acyl-sn-glycerol-3-phosphate acyltransferase beta (Agpat2, Q8K3K7); Glycerol-3-phosphate dehydrogenase [NAD(+)], cytoplasmic (Gpd1, P13707)

Metabolites
Coenzyme A; DG(18:0/18:0/0:0); Dihydroxyacetone phosphate; Eicosanoyl-CoA; Glycerol 3-phosphate; Hydrogen Ion; LPA(18:0/0:0); NAD; NADH; PA(18:0/18:0); Phosphate; Stearoyl-CoA; TG(18:0/18:0/20:0)[iso3]; Water

Description
A triglyceride (TG, triacylglycerol, TAG, or triacylglyceride) is an ester derived from glycerol and three fatty acids. Triglycerides are the main constituents of body fat in humans and other animals, as well as vegetable fat. They are also present in the blood to enable the bidirectional transference of adipose fat and blood glucose from the liver, and are a major component of human skin oils (Wikipedia). De novo biosynthesis of triglycerides is also known as the phosphatidic acid pathway, and it is mainly associated with the liver and adipose tissue. All membrane-localized enzymes are coloured dark green in the image. First, dihydroxyacetone phosphate (or glycerone phosphate) from glycolysis is used by the cytosolic enzyme glycerol-3-phosphate dehydrogenase [NAD(+)] to synthesize sn-glycerol 3-phosphate. Second, the mitochondrial outer membrane enzyme glycerol-3-phosphate acyltransferase esterifies an acyl-group to the sn-1 position of sn-glycerol 3-phosphate to form 1-acyl-sn-glycerol 3-phosphate (lysophosphatidic acid or LPA). The next three steps are localized to the endoplasmic reticulum membrane. The enzyme 1-acyl-sn-glycerol-3-phosphate acyltransferase converts LPA into phosphatidic acid (1,2-diacyl-sn-glycerol 3-phosphate) by esterifying an acyl-group to the sn-2 position of the glycerol backbone. Next, magnesium-dependent phosphatidate phosphatase catalyzes the conversion of phosphatidic acid into diacylglycerol. Last, the enzyme diacylglycerol O-acyltransferase synthesizes triacylglycerol from diacylglycerol and a fatty acyl-CoA.